One subsystem of 1496.6003.PATRIC.KEGGprot.bhi (csbl/cdifficile_diet_interactions), a genome-scale metabolic model of an organism or community that the file does not name: 6 reactions and 1 gene.
The model file names no subsystems; reactions are grouped by the subsystem or pathway that their identifiers have in BiGG, VMH, KEGG or MetaCyc, so a group may be only a fragment of its pathway.
The model names genes by KEGG entries, such as cdf:CD630_09900. These are probably homologs, not this organism's own genes.

1. 2-(2'-methylthio)ethylmalate hydroxymutase, EC 5.4.4.-
   2-(2'-Methylthio)ethylmalate ⇌ 3-(2'-Methylthio)ethylmalate  (cytosol)
   Genes: cdf:CD630_09900

2. 2-(3'-methylthio)heptylmalate hydroxymutase, EC 5.4.4.-
   2-(7'-Methylthio)heptylmalate ⇌ 3-(7'-Methylthio)heptylmalate  (cytosol)
   Genes: cdf:CD630_09900

3. 2-(3'-methylthio)butylmalate hydroxymutase, EC 5.4.4.-
   2-(4'-Methylthio)butylmalate ⇌ 3-(4'-Methylthio)butylmalate  (cytosol)
   Genes: cdf:CD630_09900

4. 2-(3'-methylthio)pentylmalate hydroxymutase, EC 5.4.4.-
   2-(5'-Methylthio)pentylmalate ⇌ 3-(5'-Methylthio)pentylmalate  (cytosol)
   Genes: cdf:CD630_09900

5. 2-(3'-methylthio)hexylmalate hydroxymutase, EC 5.4.4.-
   2-(6'-Methylthio)hexylmalate ⇌ 3-(6'-Methylthio)hexylmalate  (cytosol)
   Genes: cdf:CD630_09900

6. 2-(3'-methylthio)propylmalate hydroxymutase, EC 5.4.4.-
   2-(3'-Methylthio)propylmalate ⇌ 3-(3'-Methylthio)propylmalate  (cytosol)
   Genes: cdf:CD630_09900

Subsystem: Glucosinolate biosynthesis